Nucleotide interconversion in Staphylococcus aureus subsp aureus 06BA18369
Subsystem of AGORA2 Staphylococcus aureus subsp aureus 06BA18369, a genome-scale metabolic model of Staphylococcus aureus subsp aureus 06BA18369, version 2.01. It holds 67 reactions and 30 genes.

reaction | equation | compartment | EC | gene rule | PMID
23PDE2: 2,3-Cyclic UMP 3-nucleotidohydrolase | 2,3-cyclic UMP(1-) + Water -> 3-UMP(2-) + proton | cytosol | 3.1.4.16 | B318_RS0100995 or B318_RS0105420 | -
23PDE4: 2,3-Cyclic CMP 3-nucleotidohydrolase | 2,3-Cyclic CMP + Water -> 3-cmp + proton | cytosol | 3.1.4.16 | B318_RS0100995 or B318_RS0105420 | -
23PDE7: 2,3-Cyclic AMP 3-nucleotidohydrolase | 2,3-Cyclic AMP + Water -> 3-AMP(2-) + proton | cytosol | 3.1.4.16 | B318_RS0100995 or B318_RS0105420 | -
23PDE9: 2,3-Cyclic GMP 3-nucleotidohydrolase | 2,3-Cyclic GMP + Water -> 3-GMP + proton | cytosol | 3.1.4.16 | B318_RS0100995 or B318_RS0105420 | -
ADK1: Adenylate Kinase | AMP + ATP <-> 2 ADP | cytosol | 2.7.4.3 | 1216363.3.2219_17.peg | -
ADK2: adenylate kinase (Inorganic triphosphate) | AMP + triphosphate(5-) <-> ADP + Diphosphate | cytosol | 2.7.4.3 | B318_RS0112110 | -
ADK3: Adentylate Kinase (GTP) | AMP + GTP <-> ADP + GDP | cytosol | 2.7.4.10, 2.7.4.4 | 1216363.3.2219_17.peg | -
ADNCYC: Adenylate Cyclase | ATP -> 3,5-cyclic AMP(1-) + Diphosphate | cytosol | 4.6.1.1 | B318_RS0105320 or B318_RS0105320 | -
ADPRDP: ADPribose Diphosphatase | ADPribose + Water -> AMP + 2 proton + alpha-D-Ribose 5-phosphate | cytosol | 3.6.1.13 | B318_RS0108125 | -
BPNT: 3, 5-Bisphosphate Nucleotidase | Water + adenosine 3,5-bismonophosphate(4-) -> AMP + hydrogenphosphate | cytosol | 3.1.3.7, 3.1.3.97 | - | -
CYTDK1: ATPcytidine 5-Phosphotransferase | ATP + Cytidine -> ADP + CMP + proton | cytosol | 2.7.1.213, 2.7.1.48 | B318_RS0108715 | -
CYTDK2: cytidine kinase (GTP) | Cytidine + GTP -> CMP + GDP + proton | cytosol | 2.7.1.213, 2.7.1.48 | B318_RS0108715 | -
CYTK1: Cytidylate Kinase (CMP) | ATP + CMP <-> ADP + CDP | cytosol | 2.7.4.14, 2.7.4.25 | B318_RS0108005 | -
ADK5: adenylate kinase (CTP) | AMP + CTP <-> ADP + CDP | cytosol | - | 1216363.3.2219_17.peg | -
NDPK3: Nucleoside-Diphosphate Kinase (ATP:CDP) | ATP + CDP <-> ADP + CTP | cytosol | 2.7.4.6 | B318_RS0107945 | -
RNTR3: ribonucleoside-triphosphate reductase (CTP) | CTP + Reduced thioredoxin -> dCTP + Water + Oxidized thioredoxin | cytosol | 1.17.4.2 | B318_RS0114230 | -
ADK8: adenylate kinase (dCTP) | AMP + dCTP <-> ADP + dCDP | cytosol | - | 1216363.3.2219_17.peg | -
CYTK2: Cytidylate Kinase (dCMP) | ATP + dCMP <-> ADP + dCDP | cytosol | 2.7.4.13, 2.7.4.14, 2.7.4.25 | B318_RS0108005 | -
NDPK7: Nucleoside-Diphosphate Kinase (ATP:dCDP) | ATP + dCDP <-> ADP + dCTP | cytosol | 2.7.4.6 | B318_RS0107945 | -
RNDR3: Ribonucleoside-Diphosphate Reductase (CDP) | CDP + Reduced thioredoxin -> dCDP + Water + Oxidized thioredoxin | cytosol | 1.17.4.1 | B318_RS0104125 and B318_RS0104130 and B318_RS0104135 | -
DURIK1: Deoxyuridine Kinase (ATP:Deoxyuridine) | ATP + Deoxyuridine -> ADP + dUMP + proton | cytosol | 2.7.1.145, 2.7.1.21 | B318_RS0111525 | -
TMDS: Thymidylate Synthase | dUMP + 5,10-Methylenetetrahydrofolate -> 7,8-Dihydrofolate + dTMP | cytosol | 2.1.1.45 | 1216363.3.1433_20.peg | -
DTMPK: DTMP Kinase | ATP + dTMP -> ADP + dTDP | cytosol | 2.7.4.12, 2.7.4.13, 2.7.4.9 | B318_RS0102750 | -
ADK10: adenylate kinase (dTTP) | AMP + dTTP <-> ADP + dTDP | cytosol | - | 1216363.3.2219_17.peg | -
NDPK4: Nucleoside-Diphosphate Kinase (ATP:dTDP) | ATP + dTDP <-> ADP + dTTP | cytosol | 2.7.4.6 | B318_RS0107945 | -
DURIPP: Deoxyuridine Phosphorylase | Deoxyuridine + hydrogenphosphate <-> 2-Deoxy-D-ribose 1-phosphate + uracil | cytosol | 2.4.2.1, 2.4.2.2, 2.4.2.3, 2.4.2.4 | (B318_RS0111640 or B318_RS0100950) or B318_RS0111615 | -
INSH: Inosine hydrolase | Water + Inosine -> Hypoxanthine + D-ribose | cytosol | 3.2.2.8 | B318_RS0101510 | -
NDPK1: Nucleoside-Diphosphate Kinase (ATP:GDP) | ATP + GDP <-> ADP + GTP | cytosol | 2.7.4.6 | B318_RS0107945 | -
NDPK2: Nucleoside-Diphosphate Kinase (ATP:UDP) | ATP + UDP <-> ADP + UTP | cytosol | 2.7.4.6 | 1216363.3.1473_16.peg | -
CTPS1: CTP Synthase (NH3) | ATP + Ammonium + UTP -> ADP + CTP + 2 proton + hydrogenphosphate | cytosol | 6.3.4.2 | B318_RS0111565 | -
CYTDK4: UTPcytidine 5-phosphotransferase | Cytidine + UTP -> CMP + proton + UDP | cytosol | 2.7.1.48 | B318_RS0108715 | -
RNTR4: ribonucleoside-triphosphate reductase (UTP) | Reduced thioredoxin + UTP -> dUTP + Water + Oxidized thioredoxin | cytosol | 1.17.4.2 | B318_RS0114230 | -
ADK11: adenylate kinase (dUTP) | AMP + dUTP <-> ADP + dUDP | cytosol | - | 1216363.3.2219_17.peg | -
NDPK6: Nucleoside-Diphosphate Kinase (ATP:dUDP) | ATP + dUDP <-> ADP + dUTP | cytosol | 2.7.4.6 | B318_RS0107945 | -
UTPATPT: Uridine triphosphate:AMP phosphotransferase | AMP + UTP <-> ADP + UDP | cytosol | 2.7.4.10 | 1216363.3.2219_17.peg | -
NTD7: 5-Nucleotidase (AMP) | AMP + Water -> Adenosine + hydrogenphosphate | cytosol | 3.1.3.5 | B318_RS0100550 | -
PUNP1: Purine-Nucleoside Phosphorylase (Adenosine) | Adenosine + hydrogenphosphate <-> Adenine + alpha-D-Ribose 1-phosphate | cytosol | 2.4.2.1 | B318_RS0111640 or B318_RS0100950 | -
PUNP7: Purine-Nucleoside Phosphorylase (Xanthosine) | hydrogenphosphate + xanthosine <-> alpha-D-Ribose 1-phosphate + Xanthine | cytosol | 2.4.2.-, 2.4.2.1 | B318_RS0100950 or B318_RS0111640 | -
RNDR1: Ribonucleoside-Diphosphate Reductase (ADP) | ADP + Reduced thioredoxin -> dADP + Water + Oxidized thioredoxin | cytosol | 1.17.4.1 | B318_RS0104135 and B318_RS0104130 and B318_RS0104125 | -
ADK7: adenylate kinase (dATP) | AMP + dATP <-> ADP + dADP | cytosol | - | 1216363.3.2219_17.peg | -
GK2: guanylate kinase (GMPdATP) | dATP + GMP <-> dADP + GDP | cytosol | 2.7.4.8 | B318_RS0106525 | -
NDPK8: Nucleoside-Diphosphate Kinase (ATP:dADP) | ATP + dADP <-> ADP + dATP | cytosol | 2.7.4.6 | B318_RS0107945 | -
r0345: ATP:AMP Phosphotransferase Ec:2.7.4.11 | ATP + dAMP(2-) <-> ADP + dADP | cytosol | 2.7.4.11 | B318_RS0112110 | -
RNDR2: Ribonucleoside-Diphosphate Reductase (GDP) | GDP + Reduced thioredoxin -> dGDP + Water + Oxidized thioredoxin | cytosol | 1.17.4.1 | B318_RS0104125 and B318_RS0104135 and B318_RS0104130 | -
ADK9: adenylate kinase (dGTP) | AMP + dGTP <-> ADP + dGDP | cytosol | - | 1216363.3.2219_17.peg | -
DGK1: Deoxyguanylate Kinase (dGMP:ATP) | ATP + dGMP <-> ADP + dGDP | cytosol | 2.7.4.12, 2.7.4.13, 2.7.4.8 | B318_RS0106525 | -
NDPK5: Nucleoside-Diphosphate Kinase (ATP:dGDP) | ATP + dGDP <-> ADP + dGTP | cytosol | 2.7.4.6 | B318_RS0107945 | -
RNDR4: Ribonucleoside-Diphosphate Reductase (UDP) | Reduced thioredoxin + UDP -> dUDP + Water + Oxidized thioredoxin | cytosol | 1.17.4.1 | B318_RS0104125 and B318_RS0104135 and B318_RS0104130 | -
RNTR1: ribonucleoside-triphosphate reductase (ATP) | ATP + Reduced thioredoxin -> dATP + Water + Oxidized thioredoxin | cytosol | 1.17.4.2 | B318_RS0114230 | -
RNTR2: ribonucleoside-triphosphate reductase (GTP) | GTP + Reduced thioredoxin -> dGTP + Water + Oxidized thioredoxin | cytosol | 1.17.4.2 | B318_RS0114230 | -
TMDK1: Thymidine Kinase (ATP:Thymidine) | ATP + Thymidine -> ADP + dTMP + proton | cytosol | 2.7.1.145, 2.7.1.21 | B318_RS0111525 | -
URIDK1: uridylate kinase (UMP) | ATP + UMP -> ADP + UDP | cytosol | 2.7.4.22 | - | -
ADSS: Adenylosuccinate Synthase | L-aspartate + GTP + IMP -> N6-(1,2-Dicarboxyethyl)-AMP + GDP + 2 proton + hydrogenphosphate | cytosol | 6.3.4.4 | 1216363.3.99.peg | -
CYTDK3: ITPcytidine 5-phosphotransferase | Cytidine + ITP(3-) -> CMP + proton + IDP(3-) | cytosol | 2.7.4.14 | B318_RS0108005 | -
NDPK9: Nucleoside-Diphosphate Kinase (ATP:IDP) | ATP + IDP(3-) <-> ADP + ITP(3-) | cytosol | 2.7.4.6 | B318_RS0107945 | -
DADNK: Deoxyadenosine Kinase | ATP + 2-deoxyadenosine -> ADP + dAMP(2-) + proton | cytosol | 2.7.1.145, 2.7.1.74, 2.7.1.76 | (B318_RS0103200 or B318_RS0103205) and (B318_RS0103205 or B318_RS0103200) | -
NTD6: 5-Nucleotidase (dAMP) | dAMP(2-) + Water -> 2-deoxyadenosine + hydrogenphosphate | cytosol | 3.1.3.5, 3.1.3.89 | B318_RS0100550 | -
GK1: Guanylate Kinase (GMP:ATP) | ATP + GMP <-> ADP + GDP | cytosol | 2.7.4.8 | B318_RS0106525 | -
GMPR: GMP Reductase | GMP + 2 proton + Nicotinamide adenine dinucleotide phosphate - reduced -> IMP + Nicotinamide adenine dinucleotide phosphate + Ammonium | cytosol | 1.7.1.7 | 1216363.3.1346.peg | -
IMPD: IMP Dehydrogenase | Water + IMP + Nicotinamide adenine dinucleotide -> proton + Nicotinamide adenine dinucleotide - reduced + Xanthosine 5-phosphate | cytosol | 1.1.1.205 | 1216363.3.451_21.peg | -
GMPS2: GMP Synthase | ATP + L-glutamine + Water + Xanthosine 5-phosphate -> AMP + L-glutamate + GMP + 2 proton + Diphosphate | cytosol | 6.3.5.2 | 1216363.3.450_17.peg | -
NTD9: 5-Nucleotidase (GMP) | GMP + Water -> Guanosine + hydrogenphosphate | cytosol | 3.1.3.5 | B318_RS0100550 | -
GNNUC: Guanosine ribohydrolase | Guanosine + Water -> Guanine + D-ribose | cytosol | 3.2.2.1 | B318_RS0101510 | -
NTD10: 5-Nucleotidase (XMP) | Water + Xanthosine 5-phosphate -> hydrogenphosphate + xanthosine | cytosol | 3.1.3.5 | B318_RS0100550 | -
XTSNH: Xanthosine hydrolase | Water + xanthosine -> D-ribose + Xanthine | cytosol | 3.2.2.8 | B318_RS0101510 | -
NTD8: 5-Nucleotidase (dGMP) | dGMP + Water -> Deoxyguanosine + hydrogenphosphate | cytosol | 3.1.3.5, 3.1.3.89 | B318_RS0100550 | -
r0456: ATP:Deoxyguanosine 5-Phosphotransferase | ATP + Deoxyguanosine -> ADP + dGMP + proton | cytosol | 2.7.1.113 | (B318_RS0103200 or B318_RS0103205) and (B318_RS0103205 or B318_RS0103200) | -

Genes: B318_RS0100995, B318_RS0105420, 1216363.3.2219_17.peg, B318_RS0112110, B318_RS0105320, B318_RS0108125, 1216363.3.99.peg, B318_RS0111565, B318_RS0108715, B318_RS0108005, B318_RS0103200, B318_RS0103205, B318_RS0106525, B318_RS0102750, B318_RS0111525, B318_RS0111640, B318_RS0100950, B318_RS0111615, 1216363.3.1346.peg, 1216363.3.450_17.peg, B318_RS0101510, 1216363.3.451_21.peg, B318_RS0107945, 1216363.3.1473_16.peg, B318_RS0100550, B318_RS0104135, B318_RS0104130, B318_RS0104125, B318_RS0114230, 1216363.3.1433_20.peg